# Microbial metabolism in diverse environments - Shouchella hunanensis (part 1 of 2)
KEGG pathway shua01120
Organism: Shouchella hunanensis (Prokaryotes > Bacteria > Bacilli > Shouchella)
Genes are placed on KEGG's reference pathway by orthology. The organism may not use every step.
Class: Pathway map

Pentose phosphate pathway (Pentose phosphate cycle) (module M00004, complete in this genome):
1. beta-D-Glucose 6-phosphate <=> D-Glucono-1,5-lactone 6-phosphate. beta-D-Glucose 6-phosphate + NADP+ <=> D-Glucono-1,5-lactone 6-phosphate + NADPH + H+ (R02736, EC 1.1.1.363, 1.1.1.49). Catalysed by glucose-6-phosphate 1-dehydrogenase: zwf (PQ477_17245). Alternatively: beta-D-Glucose 6-phosphate + NAD+ <=> D-Glucono-1,5-lactone 6-phosphate + NADH + H+ (R10907, EC 1.1.1.363). Catalysed by glucose-6-phosphate 1-dehydrogenase: zwf.
2. D-Glucono-1,5-lactone 6-phosphate <=> 6-Phospho-D-gluconate. D-Glucono-1,5-lactone 6-phosphate + H2O <=> 6-Phospho-D-gluconate (R02035, EC 3.1.1.31). Catalysed by 6-phosphogluconolactonase: PQ477_03965.
3. 6-Phospho-D-gluconate <=> D-Ribulose 5-phosphate. 6-Phospho-D-gluconate + NADP+ <=> D-Ribulose 5-phosphate + CO2 + NADPH + H+ (R01528, EC 1.1.1.44). Catalysed by 6-phosphogluconate dehydrogenase: gndA (PQ477_17260). Alternatively: 6-Phospho-D-gluconate + NAD+ <=> D-Ribulose 5-phosphate + CO2 + NADH + H+ (R10221, EC 1.1.1.343). Catalysed by 6-phosphogluconate dehydrogenase: gndA.
4. D-Ribulose 5-phosphate <=> D-Xylulose 5-phosphate (R01529, EC 5.1.3.1). Catalysed by ribulose-phosphate 3-epimerase: rpe (PQ477_20380).
5. From the product of step 3: D-Ribulose 5-phosphate <=> D-Ribose 5-phosphate. D-Ribose 5-phosphate <=> D-Ribulose 5-phosphate (R01056, EC 5.3.1.6). Catalysed by ribose 5-phosphate isomerase B: rpiB (PQ477_06265).
6. D-Ribose 5-phosphate + D-Xylulose 5-phosphate <=> Sedoheptulose 7-phosphate + D-Glyceraldehyde 3-phosphate. Sedoheptulose 7-phosphate + D-Glyceraldehyde 3-phosphate <=> D-Ribose 5-phosphate + D-Xylulose 5-phosphate (R01641, EC 2.2.1.1). Catalysed by transketolase: tkt (PQ477_19660).
7. Sedoheptulose 7-phosphate + D-Glyceraldehyde 3-phosphate <=> D-Erythrose 4-phosphate + D-Fructose 6-phosphate (R08575, EC 2.2.1.2). Catalysed by transaldolase: fsa (PQ477_06350).
8. D-Erythrose 4-phosphate + D-Xylulose 5-phosphate <=> D-Fructose 6-phosphate + D-Glyceraldehyde 3-phosphate. D-Fructose 6-phosphate + D-Glyceraldehyde 3-phosphate <=> D-Erythrose 4-phosphate + D-Xylulose 5-phosphate (R01067, EC 2.2.1.1). Catalysed by transketolase: tkt.
9. D-Fructose 6-phosphate <=> alpha-D-Glucose 6-phosphate. alpha-D-Glucose 6-phosphate <=> D-Fructose 6-phosphate (R13199, EC 5.3.1.9). Catalysed by glucose-6-phosphate isomerase: PQ477_02195.
10. alpha-D-Glucose 6-phosphate <=> beta-D-Glucose 6-phosphate (R02739, EC 5.3.1.9). Catalysed by glucose-6-phosphate isomerase: PQ477_02195.

Methylcitrate cycle (module M00982, complete in this genome):
1. Oxaloacetate + Propanoyl-CoA <=> 2-Methylcitrate. 2-Methylcitrate + CoA <=> Propanoyl-CoA + Oxaloacetate + H2O (R00931, EC 2.3.3.5). Catalysed by 2-methylcitrate synthase: citZ (PQ477_01600).
2. 2-Methylcitrate <=> 2-Methyl-trans-aconitate. Reaction R11263. No gene is listed for this step.
3. 2-Methyl-trans-aconitate <=> (Z)-But-2-ene-1,2,3-tricarboxylate. Reaction R11264. No gene is listed for this step.
- Alternative to steps 2-3: 2-Methylcitrate <=> (Z)-But-2-ene-1,2,3-tricarboxylate. 2-Methylcitrate <=> (Z)-But-2-ene-1,2,3-tricarboxylate + H2O (R04424, EC 4.2.1.79). Catalysed by 2-methylcitrate dehydratase: PQ477_17045.
4. (Z)-But-2-ene-1,2,3-tricarboxylate <=> (2S,3R)-3-Hydroxybutane-1,2,3-tricarboxylate. (2S,3R)-3-Hydroxybutane-1,2,3-tricarboxylate <=> (Z)-But-2-ene-1,2,3-tricarboxylate + H2O (R04425, EC 4.2.1.99). Catalysed by aconitate hydratase A / 2-methylisocitrate dehydratase: acnA (PQ477_19615).
5. (2S,3R)-3-Hydroxybutane-1,2,3-tricarboxylate <=> Succinate. (2S,3R)-3-Hydroxybutane-1,2,3-tricarboxylate <=> Pyruvate + Succinate (R00409, EC 4.1.3.30). Catalysed by methylisocitrate lyase: prpB (PQ477_17050).
6. Succinate <=> Fumarate. Quinone + Succinate <=> Hydroquinone + Fumarate (R02164, EC 1.3.5.1). Catalysed by succinate dehydrogenase flavoprotein subunit: sdhA (PQ477_01325); succinate dehydrogenase iron-sulfur subunit: sdhB (PQ477_01320); succinate dehydrogenase cytochrome b subunit: PQ477_01330.
7. Fumarate <=> (S)-Malate. (S)-Malate <=> Fumarate + H2O (R01082, EC 4.2.1.2). Catalysed by fumarate hydratase, class II: fumC (PQ477_16615).
8. (S)-Malate <=> Oxaloacetate. (S)-Malate + NAD+ <=> Oxaloacetate + NADH + H+ (R00342, EC 1.1.1.37). Catalysed by malate dehydrogenase: mdh (PQ477_01590). Alternatively: (S)-Malate + Quinone <=> Oxaloacetate + Hydroquinone (R00361, EC 1.1.5.4). Catalysed by malate dehydrogenase (quinone): mqo (PQ477_07370).

Ectoine biosynthesis, aspartate => ectoine (module M00033, complete in this genome):
1. L-Aspartate <=> 4-Phospho-L-aspartate. ATP + L-Aspartate <=> ADP + 4-Phospho-L-aspartate (R00480, EC 2.7.2.4). Catalysed by aspartate kinase: PQ477_16715, dapG (PQ477_19880).
2. 4-Phospho-L-aspartate <=> L-Aspartate 4-semialdehyde. L-Aspartate 4-semialdehyde + Orthophosphate + NADP+ <=> 4-Phospho-L-aspartate + NADPH + H+ (R02291, EC 1.2.1.11). Catalysed by aspartate-semialdehyde dehydrogenase: asd (PQ477_19885).
3. L-Aspartate 4-semialdehyde <=> L-2,4-Diaminobutanoate. L-Glutamate + L-Aspartate 4-semialdehyde <=> 2-Oxoglutarate + L-2,4-Diaminobutanoate (R06977, EC 2.6.1.76). Catalysed by diaminobutyrate-2-oxoglutarate transaminase: ectB (PQ477_09895).
4. L-2,4-Diaminobutanoate <=> N(gamma)-Acetyldiaminobutyrate. L-2,4-Diaminobutanoate + Acetyl-CoA <=> N(gamma)-Acetyldiaminobutyrate + CoA (R06978, EC 2.3.1.178). Catalysed by L-2,4-diaminobutyric acid acetyltransferase: ectA (PQ477_09890).
5. N(gamma)-Acetyldiaminobutyrate <=> Ectoine. N(gamma)-Acetyldiaminobutyrate <=> H2O + Ectoine (R06979, EC 4.2.1.108). Catalysed by L-ectoine synthase: PQ477_09900.

Assimilatory sulfate reduction, sulfate => H2S (module M00176, complete in this genome):
1. Sulfate <=> Adenylyl sulfate. ATP + Sulfate <=> Diphosphate + Adenylyl sulfate (R00529, EC 2.7.7.4). Catalysed by sulfate adenylyltransferase: sat (PQ477_12450).
2. Adenylyl sulfate <=> 3'-Phosphoadenylyl sulfate. ATP + Adenylyl sulfate <=> ADP + 3'-Phosphoadenylyl sulfate (R00509, EC 2.7.1.25). Catalysed by adenylylsulfate kinase: cysC (PQ477_12455).
3. 3'-Phosphoadenylyl sulfate <=> Sulfite. Thioredoxin + 3'-Phosphoadenylyl sulfate <=> Thioredoxin disulfide + Sulfite + Adenosine 3',5'-bisphosphate (R02021, EC 1.8.4.8). Catalysed by phosphoadenosine phosphosulfate reductase: PQ477_12445.
4. Sulfite <=> Hydrogen sulfide. Hydrogen sulfide + 3 NADP+ + 3 H2O <=> Sulfite + 3 NADPH + 3 H+ (R00858, EC 1.8.1.2). Catalysed by sulfite reductase (NADPH) flavoprotein alpha-component: PQ477_12475; sulfite reductase (NADPH) hemoprotein beta-component: cysI (PQ477_12480).

Phosphate acetyltransferase-acetate kinase pathway, acetyl-CoA => acetate (module M00579, complete in this genome):
1. Acetyl-CoA <=> Acetyl phosphate. Acetyl-CoA + Orthophosphate <=> CoA + Acetyl phosphate (R00230, EC 2.3.1.8). Catalysed by phosphate acetyltransferase: pta (PQ477_06490).
2. Acetyl phosphate <=> Acetate. ATP + Acetate <=> ADP + Acetyl phosphate (R00315, EC 2.7.2.1). Catalysed by acetate kinase: PQ477_01720.

Reductive pentose phosphate cycle (Calvin cycle) (module M00165, partly present):
1. CO2 + D-Ribulose 1,5-bisphosphate <=> 3-Phospho-D-glycerate. Reaction R00024. No gene is listed for this step.
2. 3-Phospho-D-glycerate <=> 3-Phospho-D-glyceroyl phosphate. ATP + 3-Phospho-D-glycerate <=> ADP + 3-Phospho-D-glyceroyl phosphate (R01512, EC 2.7.2.3). Catalysed by phosphoglycerate kinase: PQ477_02685.
3. 3-Phospho-D-glyceroyl phosphate <=> D-Glyceraldehyde 3-phosphate. D-Glyceraldehyde 3-phosphate + Orthophosphate + NAD+ <=> 3-Phospho-D-glyceroyl phosphate + NADH + H+ (R01061, EC 1.2.1.12, 1.2.1.59). Catalysed by glyceraldehyde 3-phosphate dehydrogenase (phosphorylating): gap (PQ477_02690); glyceraldehyde-3-phosphate dehydrogenase (NAD(P)+) (phosphorylating): PQ477_01545. Alternatively: D-Glyceraldehyde 3-phosphate + Orthophosphate + NADP+ <=> 3-Phospho-D-glyceroyl phosphate + NADPH + H+ (R01063, EC 1.2.1.59). Catalysed by glyceraldehyde-3-phosphate dehydrogenase (NAD(P)+) (phosphorylating): PQ477_01545.
4. D-Glyceraldehyde 3-phosphate <=> Glycerone phosphate (R01015, EC 5.3.1.1). Catalysed by triosephosphate isomerase (TIM): tpiA (PQ477_02680).
5. D-Glyceraldehyde 3-phosphate + Glycerone phosphate <=> D-Fructose 1,6-bisphosphate. D-Fructose 1,6-bisphosphate <=> Glycerone phosphate + D-Glyceraldehyde 3-phosphate (R01068, EC 4.1.2.13). Catalysed by fructose-bisphosphate aldolase, class I: PQ477_11085; fructose-bisphosphate aldolase, class II: PQ477_04345, fba (PQ477_06355).
6. D-Fructose 1,6-bisphosphate <=> D-Fructose 6-phosphate. D-Fructose 1,6-bisphosphate + H2O <=> D-Fructose 6-phosphate + Orthophosphate (R00762, EC 3.1.3.11). Catalysed by fructose-1,6-bisphosphatase II: glpX (PQ477_06340).
7. D-Fructose 6-phosphate + D-Glyceraldehyde 3-phosphate <=> D-Erythrose 4-phosphate + D-Xylulose 5-phosphate. Reaction R01067 (tkt), as in step 8 of module M00004.
8. D-Erythrose 4-phosphate + Glycerone phosphate <=> Sedoheptulose 1,7-bisphosphate. Sedoheptulose 1,7-bisphosphate <=> Glycerone phosphate + D-Erythrose 4-phosphate (R01829, EC 4.1.2.13). Catalysed by fructose-bisphosphate aldolase, class I: PQ477_11085; fructose-bisphosphate aldolase, class II: PQ477_04345, fba.
9. From the product of step 7: D-Erythrose 4-phosphate + D-Fructose 6-phosphate <=> Sedoheptulose 7-phosphate + D-Glyceraldehyde 3-phosphate. Reaction R08575 (fsa), as in step 7 of module M00004.
10. From the product of step 8: Sedoheptulose 1,7-bisphosphate <=> Sedoheptulose 7-phosphate. Reaction R01845. No gene is listed for this step.
11. Sedoheptulose 7-phosphate + D-Glyceraldehyde 3-phosphate <=> D-Ribose 5-phosphate + D-Xylulose 5-phosphate. Reaction R01641 (tkt), as in step 6 of module M00004.
12. D-Ribose 5-phosphate <=> D-Ribulose 5-phosphate. Reaction R01056 (rpiB), as in step 5 of module M00004.
13. From the product of step 11: D-Xylulose 5-phosphate <=> D-Ribulose 5-phosphate. Reaction R01529 (rpe), as in step 4 of module M00004.
14. D-Ribulose 5-phosphate <=> D-Ribulose 1,5-bisphosphate. Reaction R01523. No gene is listed for this step.

Reductive citrate cycle (Arnon-Buchanan cycle) (module M00173, partly present):
1. Acetyl-CoA <=> Pyruvate. Reaction R01196 or R10866. No gene is listed for this step.
2. Pyruvate <=> Phosphoenolpyruvate. Reaction R00199 or R00206. No gene is listed for this step.
3. Phosphoenolpyruvate <=> Oxaloacetate. Reaction R00345. No gene is listed for this step.
- Alternative to steps 2-3: Pyruvate <=> Oxaloacetate. ATP + Pyruvate + HCO3- <=> ADP + Orthophosphate + Oxaloacetate (R00344, EC 6.4.1.1). Catalysed by pyruvate carboxylase: pyc (PQ477_20770).
4. Oxaloacetate <=> (S)-Malate. Reaction R00342 (mdh), as in step 8 of module M00982.
5. (S)-Malate <=> Fumarate. Reaction R01082 (fumC), as in step 7 of module M00982.
6. Fumarate <=> Succinate. Reaction R02164 (sdhA, sdhB, PQ477_01330), as in step 6 of module M00982.
7. Succinate <=> Succinyl-CoA. ATP + Succinate + CoA <=> ADP + Orthophosphate + Succinyl-CoA (R00405, EC 6.2.1.5). Catalysed by succinyl-CoA synthetase alpha subunit: sucD (PQ477_20210); succinyl-CoA synthetase beta subunit: sucC (PQ477_20215).
8. Succinyl-CoA <=> 2-Oxoglutarate. Reaction R01197. No gene is listed for this step.
9. 2-Oxoglutarate <=> Isocitrate. Isocitrate + NADP+ <=> 2-Oxoglutarate + CO2 + NADPH + H+ (R00267, EC 1.1.1.42). Catalysed by isocitrate dehydrogenase: icd (PQ477_01595).
10. Isocitrate <=> cis-Aconitate. Isocitrate <=> cis-Aconitate + H2O (R01900, EC 4.2.1.3). Catalysed by aconitate hydratase: acnA.
11. cis-Aconitate <=> Citrate. Citrate <=> cis-Aconitate + H2O (R01325, EC 4.2.1.3). Catalysed by aconitate hydratase: acnA.
12. Citrate <=> (3S)-Citryl-CoA. Reaction R01322. No gene is listed for this step.
13. (3S)-Citryl-CoA <=> Oxaloacetate + Acetyl-CoA. Reaction R00354. No gene is listed for this step.

Semi-phosphorylative Entner-Doudoroff pathway, gluconate => glycerate-3P (module M00308, partly present):
1. D-Gluconic acid <=> 2-Dehydro-3-deoxy-D-gluconate. Reaction R01538. No gene is listed for this step.
2. 2-Dehydro-3-deoxy-D-gluconate <=> 2-Dehydro-3-deoxy-6-phospho-D-gluconate. ATP + 2-Dehydro-3-deoxy-D-gluconate <=> ADP + 2-Dehydro-3-deoxy-6-phospho-D-gluconate (R01541, EC 2.7.1.45). Catalysed by 2-dehydro-3-deoxygluconokinase: PQ477_09970, PQ477_18085.
3. 2-Dehydro-3-deoxy-6-phospho-D-gluconate <=> D-Glyceraldehyde 3-phosphate + Pyruvate (R05605, EC 4.1.2.14). Catalysed by 2-dehydro-3-deoxyphosphogluconate aldolase / (4S)-4-hydroxy-2-oxoglutarate aldolase: PQ477_09975, PQ477_17535.
4. D-Glyceraldehyde 3-phosphate <=> 3-Phospho-D-glyceroyl phosphate. Reaction R01061 (gap, PQ477_01545), as in step 3 of module M00165. Alternatively: Reaction R01063 (PQ477_01545), as in step 3 of module M00165.
5. 3-Phospho-D-glyceroyl phosphate <=> 3-Phospho-D-glycerate. Reaction R01512 (PQ477_02685), as in step 2 of module M00165.

Further reactions:
- Acetyl-CoA <=> Malonyl-CoA. ATP + Acetyl-CoA + HCO3- <=> ADP + Orthophosphate + Malonyl-CoA (R00742, EC 6.4.1.2). Catalysed by acetyl-CoA carboxylase, biotin carboxylase subunit: accC (PQ477_00275), PQ477_15090; acetyl-CoA carboxylase carboxyl transferase subunit alpha: PQ477_01620; acetyl-CoA carboxylase carboxyl transferase subunit beta: accD (PQ477_01625); acetyl-CoA carboxylase biotin carboxyl carrier protein: accB (PQ477_00280), PQ477_15095.
- 3-Hydroxypropionyl-CoA <=> Propenoyl-CoA. 3-Hydroxypropionyl-CoA <=> Propenoyl-CoA + H2O (R03045, EC 4.2.1.17). Catalysed by enoyl-CoA hydratase: PQ477_12565.
- Propenoyl-CoA <=> Propanoyl-CoA. Propanoyl-CoA + NADP+ <=> Propenoyl-CoA + NADPH + H+ (R00919, EC 1.3.1.-). Catalysed by acrylyl-CoA reductase (NADPH): PQ477_10085.
- Propanoyl-CoA <=> (S)-Methylmalonyl-CoA. ATP + Propanoyl-CoA + HCO3- <=> ADP + Orthophosphate + (S)-Methylmalonyl-CoA (R01859, EC 6.4.1.3). Catalysed by propionyl-CoA carboxylase beta subunit: PQ477_00895.
- (S)-Methylmalonyl-CoA <=> (R)-Methylmalonyl-CoA. (R)-Methylmalonyl-CoA <=> (S)-Methylmalonyl-CoA (R02765, EC 5.1.99.1). Catalysed by methylmalonyl-CoA/ethylmalonyl-CoA epimerase: PQ477_16660.
- Crotonoyl-CoA <=> (S)-3-Hydroxybutanoyl-CoA. (S)-3-Hydroxybutanoyl-CoA <=> Crotonoyl-CoA + H2O (R03026, EC 4.2.1.17). Catalysed by enoyl-CoA hydratase: PQ477_12565; enoyl-CoA hydratase: PQ477_01360.
- (S)-3-Hydroxybutanoyl-CoA <=> Acetoacetyl-CoA. (S)-3-Hydroxybutanoyl-CoA + NAD+ <=> Acetoacetyl-CoA + NADH + H+ (R01975, EC 1.1.1.35). Catalysed by 3-hydroxyacyl-CoA dehydrogenase: PQ477_02575.
- Acetoacetyl-CoA <=> Acetyl-CoA. 2 Acetyl-CoA <=> CoA + Acetoacetyl-CoA (R00238, EC 2.3.1.16, 2.3.1.9). Catalysed by acetyl-CoA C-acetyltransferase: PQ477_06395, PQ477_11110, PQ477_18380; acetyl-CoA acyltransferase: PQ477_02570.
- Catechol <=> 2-Hydroxymuconate semialdehyde. Catechol + Oxygen <=> 2-Hydroxymuconate semialdehyde (R00816, EC 1.13.11.2). Catalysed by catechol 2,3-dioxygenase: PQ477_03900.
- 2-Hydroxymuconate <=> gamma-Oxalocrotonate (R03966, EC 5.3.2.6). Catalysed by 4-oxalocrotonate tautomerase: PQ477_05045, PQ477_06465.
- 4-Methylcatechol <=> 2-Hydroxy-5-methyl-cis,cis-muconic semialdehyde. 4-Methylcatechol + Oxygen <=> 2-Hydroxy-5-methyl-cis,cis-muconic semialdehyde (R05295, EC 1.13.11.2). Catalysed by catechol 2,3-dioxygenase: PQ477_03900.
- 2-Hydroxy-5-methyl-cis,cis-muconate <=> 2-Oxo-5-methyl-cis-muconate (R05389, EC 5.3.2.6). Catalysed by 4-oxalocrotonate tautomerase: PQ477_05045, PQ477_06465.
- (2S)-Ethylmalonyl-CoA <=> (2R)-Ethylmalonyl-CoA (R09979, EC 5.1.99.1). Catalysed by methylmalonyl-CoA/ethylmalonyl-CoA epimerase: PQ477_16660.
- Oxaloacetate + Acetyl-CoA <=> Citrate. Citrate + CoA <=> Acetyl-CoA + H2O + Oxaloacetate (R00351, EC 2.3.3.1, 2.3.3.5). Catalysed by citrate synthase: citZ, mmgD (PQ477_17040).
- Isocitrate <=> Oxalosuccinate. Isocitrate + NADP+ <=> Oxalosuccinate + NADPH + H+ (R01899, EC 1.1.1.42). Catalysed by isocitrate dehydrogenase: icd.
- Oxalosuccinate <=> 2-Oxoglutarate. Oxalosuccinate <=> 2-Oxoglutarate + CO2 (R00268, EC 1.1.1.42). Catalysed by isocitrate dehydrogenase: icd.
- 2-Oxoglutarate <=> L-Glutamate. L-Glutamate + NADP+ + H2O <=> 2-Oxoglutarate + Ammonia + NADPH + H+ (R00248, EC 1.4.1.13, 1.4.1.3, 1.4.1.4). Catalysed by glutamate dehydrogenase (NAD(P)+): PQ477_11170; glutamate dehydrogenase (NADP+): gdhA (PQ477_12515); glutamate synthase (NADPH) large chain: gltB (PQ477_18710); glutamate synthase (NADPH) small chain: PQ477_18705.
- 5-Oxopentanoate <=> Glutarate. 5-Oxopentanoate + NAD+ + H2O <=> Glutarate + NADH + H+ (R02401, EC 1.2.1.20). Catalysed by succinate-semialdehyde dehydrogenase / glutarate-semialdehyde dehydrogenase: PQ477_09760, PQ477_14875.
- (S)-2-Hydroxyglutarate <=> 2-Oxoglutarate. (S)-2-Hydroxyglutarate + Quinone <=> 2-Oxoglutarate + Hydroquinone (R12217, EC 1.1.5.13). Catalysed by (S)-2-hydroxyglutarate dehydrogenase: lhgO (PQ477_16855).
- L-Lysine <=> D-Lysine (R00460, EC 5.1.1.10). Catalysed by amino-acid racemase: PQ477_18490.
- Glycine <=> L-Serine. 5,10-Methylenetetrahydrofolate + Glycine + H2O <=> Tetrahydrofolate + L-Serine (R00945, EC 2.1.2.1). Catalysed by glycine hydroxymethyltransferase: PQ477_06255.
- Hydroxypyruvate <=> D-Glycerate. D-Glycerate + NAD+ <=> Hydroxypyruvate + NADH + H+ (R01388, EC 1.1.1.81). Catalysed by glyoxylate/hydroxypyruvate/2-ketogluconate reductase: PQ477_08075.
- D-Glycerate <=> 2-Phospho-D-glycerate. D-Glycerate + ATP <=> 2-Phospho-D-glycerate + ADP (R08572, EC 2.7.1.165). Catalysed by glycerate 2-kinase: PQ477_05330.
- 2-Phospho-D-glycerate <=> Phosphoenolpyruvate. 2-Phospho-D-glycerate <=> Phosphoenolpyruvate + H2O (R00658, EC 4.2.1.11). Catalysed by enolase 1/2/3: eno (PQ477_02670).
- Phenylacetyl-CoA <=> 2-(1,2-Epoxy-1,2-dihydrophenyl)acetyl-CoA. Phenylacetyl-CoA + Oxygen + NADPH + H+ <=> 2-(1,2-Epoxy-1,2-dihydrophenyl)acetyl-CoA + H2O + NADP+ (R09838, EC 1.14.13.149). Catalysed by ring-1,2-phenylacetyl-CoA epoxidase subunit PaaA: paaG (PQ477_12540); ring-1,2-phenylacetyl-CoA epoxidase subunit PaaB: paaB (PQ477_12545); ring-1,2-phenylacetyl-CoA epoxidase subunit PaaC: paaC (PQ477_12550); ring-1,2-phenylacetyl-CoA epoxidase subunit PaaD: paaJ (PQ477_12555).
- 2-(1,2-Epoxy-1,2-dihydrophenyl)acetyl-CoA <=> 2-Oxepin-2(3H)-ylideneacetyl-CoA (R09837, EC 5.3.3.18). Catalysed by 2-(1,2-epoxy-1,2-dihydrophenyl)acetyl-CoA isomerase: PQ477_06495.
- 3-Oxo-5,6-dehydrosuberyl-CoA <=> 5-Carboxy-2-pentenoyl-CoA. 3-Oxo-5,6-dehydrosuberyl-CoA + CoA <=> 5-Carboxy-2-pentenoyl-CoA + Acetyl-CoA (R09839, EC 2.3.1.223). Catalysed by 2-(1,2-epoxy-1,2-dihydrophenyl)acetyl-CoA isomerase: PQ477_06495.
- 5-Carboxy-2-pentenoyl-CoA <=> (3S)-3-Hydroxyadipyl-CoA. 5-Carboxy-2-pentenoyl-CoA + H2O <=> (3S)-3-Hydroxyadipyl-CoA (R06942, EC 4.2.1.17). Catalysed by enoyl-CoA hydratase: PQ477_12565.
- (3S)-3-Hydroxyadipyl-CoA <=> 3-Oxoadipyl-CoA. (3S)-3-Hydroxyadipyl-CoA + NAD+ <=> 3-Oxoadipyl-CoA + NADH + H+ (R06941, EC 1.1.1.157). Catalysed by 3-hydroxybutyryl-CoA dehydrogenase: PQ477_06390, PQ477_10880, PQ477_12570.
- 3-Oxoadipyl-CoA <=> Succinyl-CoA. Succinyl-CoA + Acetyl-CoA <=> CoA + 3-Oxoadipyl-CoA (R00829, EC 2.3.1.16). Catalysed by acetyl-CoA acyltransferase: PQ477_02570.
- Acetate <=> Acetyl-CoA. ATP + Acetate + CoA <=> AMP + Diphosphate + Acetyl-CoA (R00235, EC 6.2.1.1). Catalysed by acetyl-CoA synthetase: acsA (PQ477_01810), PQ477_13090.
- 10-Formyltetrahydrofolate <=> 5,10-Methenyltetrahydrofolate. 5,10-Methenyltetrahydrofolate + H2O <=> 10-Formyltetrahydrofolate + H+ (R01655, EC 3.5.4.9). Catalysed by methylenetetrahydrofolate dehydrogenase (NADP+) / methenyltetrahydrofolate cyclohydrolase: PQ477_12740.
- 5,10-Methenyltetrahydrofolate <=> 5,10-Methylenetetrahydrofolate. 5,10-Methylenetetrahydrofolate + NADP+ <=> 5,10-Methenyltetrahydrofolate + NADPH (R01220, EC 1.5.1.5). Catalysed by methylenetetrahydrofolate dehydrogenase (NADP+) / methenyltetrahydrofolate cyclohydrolase: PQ477_12740.
- 5,10-Methylenetetrahydrofolate <=> 5-Methyltetrahydrofolate. 5-Methyltetrahydrofolate + NAD+ <=> 5,10-Methylenetetrahydrofolate + NADH + H+ (R07168, EC 1.5.1.54). Catalysed by methionine synthase / methylenetetrahydrofolate reductase (NADH): PQ477_19140.
- (2R)-3-Sulfolactate <=> 3-Sulfopyruvate. (2R)-3-Sulfolactate + NAD+ <=> 3-Sulfopyruvate + NADH + H+ (R07136, EC 1.1.1.37). Catalysed by malate dehydrogenase: mdh.
- D-Galactonate <=> 2-Dehydro-3-deoxy-D-galactonate. D-Galactonate <=> 2-Dehydro-3-deoxy-D-galactonate + H2O (R03033, EC 4.2.1.6). Catalysed by galactonate dehydratase: dgoD (PQ477_17540).
- Ascorbate <=> L-Ascorbate 6-phosphate. Protein N(pi)-phospho-L-histidine + Ascorbate <=> Protein histidine + L-Ascorbate 6-phosphate (R07671, EC 2.7.1.194). Catalysed by ascorbate PTS system EIIB component: PQ477_11410, PQ477_18305; ascorbate PTS system EIIC component: PQ477_11405, PQ477_18300.
- L-Ribulose 5-phosphate <=> D-Xylulose 5-phosphate (R05850, EC 5.1.3.4). Catalysed by L-ribulose-5-phosphate 4-epimerase: PQ477_17195.
- D-Galacturonate <=> D-Tagaturonate (R01983, EC 5.3.1.12). Catalysed by glucuronate isomerase: uxaC (PQ477_17895).
- 3-Oxopropanoate <=> Acetyl-CoA. 3-Oxopropanoate + CoA + NAD+ <=> Acetyl-CoA + CO2 + NADH + H+ (R00705, EC 1.2.1.18, 1.2.1.27). Catalysed by malonate-semialdehyde dehydrogenase (acetylating) / methylmalonate-semialdehyde dehydrogenase: PQ477_09685, PQ477_17060.
- 3-Oxopropanoate <=> Acetyl-CoA. 3-Oxopropanoate + CoA + NADP+ <=> Acetyl-CoA + CO2 + NADPH + H+ (R00706, EC 1.2.1.18). Catalysed by malonate-semialdehyde dehydrogenase (acetylating) / methylmalonate-semialdehyde dehydrogenase: PQ477_09685, PQ477_17060.
- D-Fructose 6-phosphate <=> D-Fructose 1,6-bisphosphate. ATP + D-Fructose 6-phosphate <=> ADP + D-Fructose 1,6-bisphosphate (R00756, EC 2.7.1.11). Catalysed by 6-phosphofructokinase 1: pfkA (PQ477_01615).
- Oxaloacetate <=> Phosphoenolpyruvate. ATP + Oxaloacetate <=> ADP + Phosphoenolpyruvate + CO2 (R00341, EC 4.1.1.49). Catalysed by phosphoenolpyruvate carboxykinase (ATP): pckA (PQ477_02025).
- 2-Oxo-2,3-dihydrofuran-5-acetate <=> 3-Oxoadipate. 2-Oxo-2,3-dihydrofuran-5-acetate + H2O <=> 3-Oxoadipate (R02991, EC 3.1.1.24). Catalysed by 3-oxoadipate enol-lactonase: PQ477_11155.
- Ectoine <=> N(alpha)-Acetyl-L-2,4-diaminobutyrate. Ectoine + H2O <=> N(alpha)-Acetyl-L-2,4-diaminobutyrate (R09800, EC 3.5.4.44). Catalysed by ectoine hydrolase: PQ477_07690.
- Acetaldehyde <=> Acetate. Acetaldehyde + NAD+ + H2O <=> Acetate + NADH + H+ (R00710, EC 1.2.1.3). Catalysed by aldehyde dehydrogenase (NAD+): PQ477_07070, PQ477_14315.
- Acetaldehyde <=> Acetate. Acetaldehyde + NADP+ + H2O <=> Acetate + NADPH + H+ (R00711, EC 1.2.1.-). Catalysed by aldehyde dehydrogenase: PQ477_13850.
